Sulfur metabolism in Brucella melitensis (strain M28)
Subsystem of Path2Models BMID000000142586, a genome-scale metabolic model of Brucella melitensis (strain M28). It holds 13 reactions and 11 genes.
The model assigns no subsystems; reactions are grouped by the KEGG pathway of their KEGG reaction, so a group may be only a fragment of its pathway. Arrows are two-way because the pipeline did not curate directions.

- acetate + L-cysteine zwitterion <=> O-acetyl-L-serine zwitterion + hydrogen sulfide in the intracellular. O3-acetyl-L-serine:hydrogen-sulfide 2-amino-2-carboxyethyltransferase (EC 2.5.1.47, 2.5.1.49, 2.5.1.65, 4.2.99.8), encoded by BM28_A1063 or BM28_A1955.
- CoA + O-acetyl-L-serine zwitterion <=> acetyl-CoA(4-) + L-serine in the intracellular. acetyl-CoA:L-serine O-acetyltransferase (EC 2.3.1.30), encoded by BM28_A1272.
- O-succinyl-L-homoserinate(1-) + hydrogen sulfide <=> homocysteine zwitterion + succinate(2-) in the intracellular. O4-succinyl-L-homoserine:hydrogen sulfide S-(3-amino-3-carboxypropyl)transferase (EC 2.5.1.-, 2.5.1.48, 4.2.99.9), encoded by BM28_A0336.
- 3 H2O + 3 NADP(+) + hydrogen sulfide <=> 3 H(+) + 3 NADPH + HSO(3)(-) in the intracellular. hydrogen-sulfide:NADP+ oxidoreductase (EC 1.8.1.2, 1.8.2.2), encoded by BM28_A0194 or BM28_B0226.
- H(+) + thioredoxin disulfide + adenosine 3',5'-bisphosphate + HSO(3)(-) <=> thioredoxin + 3'-phosphoadenosine-5'-phosphosulfate in the intracellular. adenosine 3',5'-bisphosphate,sulfite:oxidized-thioredoxin oxidoreductase (3'-phosphoadenosine-5'-phosphosulfate -forming) (EC 1.8.4.8), encoded by BM28_A0195.
- H(+) + 3'-phosphoadenosine-5'-phosphosulfate + ADP <=> adenosine 5'-phosphosulfate + ATP in the intracellular. ATP:adenylylsulfate 3'-phosphotransferase (EC 2.7.1.25), encoded by BM28_A0205 or BM28_A0206.
- H(+) + ATP + sulfate <=> diphosphate(3-) + adenosine 5'-phosphosulfate in the intracellular. ATP:sulfate adenylyltransferase (EC 2.7.7.4), encoded by BM28_A0204 or BM28_A0205.
- H2O + 3'-phosphoadenosine-5'-phosphosulfate <=> adenosine 5'-phosphosulfate + phosphate in the intracellular. 3'-Phospho-5'-adenylyl sulfate 3'-phosphohydrolase (EC 3.1.3.7), encoded by BM28_A0206 or BM28_A0205.
- H(+) + sulfate + ADP <=> adenosine 5'-phosphosulfate + phosphate in the intracellular. ADP:sulfate adenylyltransferase (EC 2.7.7.5), encoded by BM28_A0204 or BM28_A0205.
- H2O + adenosine 5'-phosphosulfate <=> 2 H(+) + AMP + sulfate in the intracellular. Adenylylsulfate sulfohydrolase (EC 3.6.2.1), encoded by BM28_A0204 or BM28_A0205.
- 8 H(+) + 3 reduced ferredoxin + HSO(3)(-) <=> 3 oxidized ferredoxin + 3 H2O + hydrogen sulfide in the intracellular. Hydrogen-sulfide:ferredoxin oxidoreductase (EC 1.8.7.1), encoded by BM28_A0194 or BM28_B0226.
- 3 H2O + hydrogen sulfide + an oxidized electron acceptor <=> 6 H(+) + AH2 + HSO(3)(-) in the intracellular. hydrogen-sulfide:acceptor oxidoreductase (EC 1.8.99.1), encoded by BM28_A0194 or BM28_B0226.
- CoA + O-succinyl-L-homoserinate(1-) <=> L-homoserine zwitterion + succinyl-CoA(5-) in the intracellular. Succinyl-CoA:L-homoserine O-succinyltransferase (EC 2.3.1.46), encoded by BM28_B0463.